Limosilactobacillus_frumenti_MAG_01_testmultiplegenomes (TheMEMOLab/SalmonMicrobialGenomeAtlas_SMGA): Lipopolysaccharide biosynthesis
Organism: Limosilactobacillus frumenti
16 reactions and 2 genes.
The model file names no subsystems; reactions are grouped by the subsystem or pathway that their identifiers have in BiGG, VMH, KEGG or MetaCyc, so a group may be only a fragment of its pathway.

reaction | equation | compartment | EC | gene rule | PMID
CTP 3 deoxy D manno octulosonate cytidylyltransferase | CTP + 3-Deoxy-D-manno-2-octulosonate -> H+ + Diphosphate + CMP-3-deoxy-D-manno-octulosonate | cytosol | 2.7.7.38 | unknown gene | -
CMP 3 deoxy D manno oct 2 ulosonate lipid IVA 3 deoxy D manno oct 2 ulosonate transferase | CMP-3-deoxy-D-manno-octulosonate + 2,3,2'3'-Tetrakis(beta-hydroxymyristoyl)-D-glucosaminyl-1,6-beta-D-glucosamine 1,4'-bisphosphate -> H+ + CMP + KDO-lipid IV(A) | cytosol | 2.4.99.12 | unknown gene | -
CMP 3 deoxy D manno oct 2 ulosonate KDO lipid IVA 3 deoxy D manno oct 2 ulosonate transferase | CMP-3-deoxy-D-manno-octulosonate + KDO-lipid IV(A) -> H+ + CMP + KDO(2)-lipid IV(A) | cytosol | 2.4.99.13 | unknown gene | -
R05146 | KDO(2)-lipid IV(A) + Dodecanoyl-ACP (n-C12:0ACP) -> ACP + KDO(2)-lipid IV(A) with laurate | cytosol | 2.3.1.-, 2.3.1.241 | unknown gene | -
R05075 | Myristoyl-ACP (n-C14:0ACP) + KDO(2)-lipid IV(A) with laurate -> ACP + KDO(2)-lipid (A) | cytosol | 2.3.1.- | unknown gene | -
D glycero beta D manno heptose 7 phosphate aldose ketose isomerase | Sedoheptulose 7-phosphate -> D-Glycero-D-manno-heptose 7-phosphate | cytosol | 5.3.1.28 | unknown gene | -
ATP D glycero beta D manno heptose 7 phosphate 1 phosphotransferase | ATP + D-Glycero-D-manno-heptose 7-phosphate -> H+ + ADP + D-Glycero-D-manno-heptose 1,7-bisphosphate | cytosol | 2.7.1.167 | unknown gene | -
D glycero beta D manno heptose 1 7 bisphosphate 7 phosphohydrolase | H2O + D-Glycero-D-manno-heptose 1,7-bisphosphate -> Phosphate + D-Glycero-D-manno-heptose 1-phosphate | cytosol | 3.1.3.82 | unknown gene | -
ATP D glycero beta D manno heptose 1 phosphate adenylyltransferase | ATP + D-Glycero-D-manno-heptose 1-phosphate -> Diphosphate + ADP-D-glycero-D-manno-heptose | cytosol | 2.7.7.70 | unknown gene | -
ADP D glycero D manno heptose 6 epimerase | ADP-D-glycero-D-manno-heptose -> ADP-L-glycero-D-manno-heptose | cytosol | 5.1.3.20 | unknown gene | -
3 Hydroxytetradecanoly acyl carrier protein UDP N acetyl glucosamine 3 O 3 hydroxytetradecanoyltransferase | H+ + UDP-N-acetyl-D-glucosamine + (R)-3-Hydroxytetradecanoyl-[acyl-carrier protein] -> UDP-3-O-(3-hydroxytetradecanoyl)-N-acetylglucosamine + ACP | cytosol | 2.3.1.129 | Limosilactobacillus_frumenti_MAG_01__testmultiplegenomes.RAST.CDS.505 or Limosilactobacillus_frumenti_MAG_01__testmultiplegenomes.RAST.CDS.901 | -
UDP 3 O 3R 3 hydroxymyristoyl N acetylglucosamine amidohydrolase | H2O + UDP-3-O-(3-hydroxytetradecanoyl)-N-acetylglucosamine -> Acetate + UDP-3-O-(3-hydroxytetradecanoyl)-D-glucosamine | cytosol | 3.5.1.108 | unknown gene | -
3R 3 hydroxymyristoyl acyl carrier protein UDP 3 O 3R 3 hydroxymyristoyl alpha D glucosamine N acetyltransferase | UDP-3-O-(3-hydroxytetradecanoyl)-D-glucosamine + (R)-3-Hydroxytetradecanoyl-[acyl-carrier protein] -> UDP-2,3-bis(3-hydroxytetradecanoyl)glucosamine + ACP | cytosol | 2.3.1.191 | unknown gene | -
UDP 2 3 bis3R 3 hydroxymyristoyl alpha D glucosamine 2 3 bis3R 3 hydroxymyristoyl beta D glucosaminyl 1 phosphate phosphohydrolase | H2O + UDP-2,3-bis(3-hydroxytetradecanoyl)glucosamine -> 2 H+ + UMP + 2,3-Bis(3-hydroxytetradecanoyl)-beta-D-glucosaminyl 1-phosphate | cytosol | 3.6.1.54 | unknown gene | -
UDP 2 3 bis3 hydroxytetradecanoylglucosamine 2 3 bis 3 hydroxytetradecanoyl alpha D glucosaminyl 1 phosphate 2 3 bis3 hydroxytetradecanoyl glucosaminyltransferase | UDP-2,3-bis(3-hydroxytetradecanoyl)glucosamine + 2,3-Bis(3-hydroxytetradecanoyl)-beta-D-glucosaminyl 1-phosphate -> UDP + Lipid A Disaccharide | cytosol | 2.4.1.182 | unknown gene | -
ATP 2 3 2 3 tetrakis3 hydroxytetradecanoyl D glucosaminyl beta D 1 6 glucosaminyl alpha phosphate 4 O phosphotransferase | ATP + Lipid A Disaccharide -> H+ + ADP + 2,3,2'3'-Tetrakis(beta-hydroxymyristoyl)-D-glucosaminyl-1,6-beta-D-glucosamine 1,4'-bisphosphate | cytosol | 2.7.1.130 | unknown gene | -